bin46.fa_assembly.RAST.mdl (vicru93/Community-scale-metabolic-modelling-in-AD): Nitrogen metabolism
Organism: an organism or community that the file does not name
5 reactions and 4 genes.
The model file names no subsystems; reactions are grouped by the subsystem or pathway that their identifiers have in BiGG, VMH, KEGG or MetaCyc, so a group may be only a fragment of its pathway.

1. ammonium-hydroxide:NADP+ oxidoreductase (rxn00568_c0), EC 1.7.1.4, 1.6.6.-, 1.7.1.15
   3 NADH + 5 H+ + Nitrite → 2 H2O + 3 NAD + NH3  (cytosol)
   Genes: bin46.fa_assembly.RAST.CDS.1185 and bin46.fa_assembly.RAST.CDS.1185_mRNA

2. ammonia:NAD+ oxidoreductase (rxn00109_c0), EC 1.7.99.1, 1.7.1.10
   H2O + NAD + NH3 ⇌ NADH + 2 H+ + Hydroxylamine  (cytosol)
   Genes: bin46.fa_assembly.RAST.CDS.2156 and bin46.fa_assembly.RAST.CDS.2156_mRNA

3. Nitrite reductase (NAD(P)H) (rxn00569_c0), EC 1.7.1.4
   3 NADPH + 5 H+ + Nitrite → 2 H2O + 3 NADP + NH3  (cytosol)
   Genes: bin46.fa_assembly.RAST.CDS.1185 and bin46.fa_assembly.RAST.CDS.1185_mRNA

4. carbamate hydro-lyase (rxn05064_c0), EC 3.5.1.110, 4.2.1.104
   2 H+ + Carbamate → CO2 + NH3  (cytosol)

5. nitrite Reductase (Ubiquinole-8, periplasm) (rxn13647_c0)
   2 H+ + Nitrite + 3 Ubiquinol-8 → 2 H2O + NH3 + 3 Ubiquinone-8  (cytosol)

Genes: bin46.fa_assembly.RAST.CDS.1185, bin46.fa_assembly.RAST.CDS.1185_mRNA, bin46.fa_assembly.RAST.CDS.2156, bin46.fa_assembly.RAST.CDS.2156_mRNA